2-carboxy-1,4-naphthoquinol biosynthesis in an organism or community that the file does not name
Subsystem of output_orthofinder_from_HS (PaulineGHG/aucomana), a genome-scale metabolic model of an organism or community that the file does not name. It holds 4 reactions and 5 genes.

reaction | equation | compartment | EC | gene rule | PMID
isochorismate synthase, entC | chorismate <=> isochorismate | cytosol | - | (EC042_0631) or (EC042_2509) | -
o-succinylbenzoate-CoA ligase | 2-succinylbenzoate + CoA + ATP => 4-(2'-carboxyphenyl)-4-oxobutyryl-CoA + AMP + diphosphate | cytosol | - | EC042_2504 | -
naphthoate synthase | H+ + 4-(2'-carboxyphenyl)-4-oxobutyryl-CoA => 1,4-dihydroxy-2-naphthoyl-CoA + H2O | cytosol | - | EC042_2506 | -
2-succinyl-6-hydroxy-2, 4-cyclohexadiene-1-carboxylic acid synthase/2-oxoglutarate decarboxylase | 2-succinyl-5-enolpyruvoyl-6-hydroxy-3-cyclohexene-1-carboxylate => (1R,6R)-6-hydroxy-2-succinylcyclohexa-2,4-diene-1-carboxylate + pyruvate | cytosol | - | EC042_2508 | -